Steroid metabolism in Acinetobacter calcoaceticus TG19588
Subsystem of AGORA2 Acinetobacter calcoaceticus TG19588, a genome-scale metabolic model of Acinetobacter calcoaceticus TG19588, version 2.01. It holds 3 reactions and 7 genes.

reaction | equation | compartment | EC | gene rule | PMID
ACDOR: 5alpha-cholestan-3-one:NADP+ delta7-oxidoreductase | 5alpha-Cholestan-3-one + NADP+ <-> 4-Cholesten-3-one + H+ + NADPH | cytosol | - | DY143_RS04090 | -
CE5166OR: 3alpha,7alpha,24-trihydroxy-5beta-cholestanoyl-CoA oxidoreductase (NAD) | 25(S)-trihydroxycoprostanoyl-CoA + NAD+ <-> 3a,7a-Dihydroxy-5b-24-oxocholestanoyl-CoA + H+ + NADH | cytosol | - | B790_RS0103535 or B790_RS0109575 or B790_RS0112285 or B790_RS0116875 or B790_RS0103890 | -
ERGTLOR: ergosterol:NADP+ D24(241)-oxidoreductase | Ergosterol + NADP+ <-> Ergosta-5,7,22,24,(28)-tetraen-3beta-ol + H+ + NADPH | cytosol | - | DY143_RS11305 | -